One subsystem of 1403336.3 (emmamglass/Bacterial_Pathogens_GENRE_Database), a genome-scale metabolic model of Porphyromonas gingivalis AJW4: 68 reactions and 72 genes.
The model file names no subsystems; reactions are grouped by the subsystem or pathway that their identifiers have in BiGG, VMH, KEGG or MetaCyc, so a group may be only a fragment of its pathway.
Gene identifiers with a prefix, such as gog:C1280_07965, appear to be sequence matches in KEGG and can belong to other species.

reaction | equation | compartment | EC | gene rule | PMID
Deoxyadenosine 5'-Triphosphate:Dna Deoxynucleotidyltransferase (Dna-Directed) | PPi → dATP | cytosol | 2.7.7.7 | gog:C1280_07965 or pgi:PG_0949 or pgn:PGN_0034 or pgt:PGTDC60_0502 or pgi:PG_1418 or kbs:EPA93_43445 or dok:MED134_06494 or sbag:UW38_C0001G0128 or pgi:PG_1852 or pgi:PG_1794 or pgn:PGN_1786 or pcre:NCTC12858_00134 or pgi:PG_0932 | -
Deoxyguanosine 5'-Triphosphate:Dna Deoxynucleotidyltransferase (Dna-Directed) | PPi → dGTP | cytosol | 2.7.7.7 | gog:C1280_07965 or pgi:PG_0949 or pgn:PGN_0034 or pgt:PGTDC60_0502 or pgi:PG_1418 or kbs:EPA93_43445 or dok:MED134_06494 or sbag:UW38_C0001G0128 or pgi:PG_1852 or pgi:PG_1794 or pgn:PGN_1786 or pcre:NCTC12858_00134 or pgi:PG_0932 | -
dGTP triphosphohydrolase | H2O + dGTP ⇌ Deoxyguanosine + Triphosphate + H+ | cytosol | 3.1.5.1 | pgt:PGTDC60_0276 | -
2'-Deoxyguanosine 5'-triphosphate diphosphohydrolase | H2O + dGTP → PPi + 2 H+ + dGMP | cytosol | 3.6.1.-, 3.6.1.19 | pgt:PGTDC60_0698 or pgi:PG_1703 | -
Dgmp Phosphotransferase | dGMP + ATP + H+ ⇌ dGDP + ADP | cytosol | 2.7.4.12, 2.7.4.8 | pgi:PG_0512 | -
2'-Deoxyguanosine 5'-diphosphate:oxidized-thioredoxin | GDP + trdrd ⇌ H2O + dGDP + trdox | cytosol | 1.17.4.1 | erb:A4V01_17815 or pgt:PGTDC60_1086 | -
2'-Deoxyadenosine 5'-diphosphate:oxidized-thioredoxin | ADP + trdrd ⇌ dADP + H2O + trdox | cytosol | 1.17.4.1 | erb:A4V01_17815 or pgt:PGTDC60_1086 | -
Atp:Damp Phosphotransferase | ATP + H+ + dAMP ⇌ ADP + dADP | cytosol | 2.7.4.11, 2.7.4.3 | pgi:PG_0791 | -
2'-Deoxyguanosine 5'-monophosphate phosphohydrolase | H2O + dGMP → Phosphate + Deoxyguanosine | cytosol | 3.1.3.5 | bxy:BXY_10430 or csh:Closa_3590 or acra:BSY15_3570 or pgi:PG_2163 | -
5-carboxyamino-1-(5-phospho-D-ribosyl)imidazole carboxymutase | 5'-Phosphoribosyl-4-carboxy-5-aminoimidazole → 5-phosphoribosyl-5-carboxyaminoimidazole + H+ | cytosol | 5.4.99.18 | pgi:PG_0951 | -
Polyribonucleotide:Phosphate Guanylyltransferase | Phosphate → GDP | cytosol | 2.7.7.8 | pgi:PG_0766 | -
Polyribonucleotide:Phosphate Adenylyltransferase | Phosphate → ADP | cytosol | 2.7.7.8 | pgi:PG_0766 | -
Bis(5'-Adenosyl)-Triphosphatase | ApppA + H2O → ADP + AMP + H+ | cytosol | 3.6.1.29 | kba:A0U89_01885 | -
3.6.4.9-RXN | H2O + ATP → ADP + Phosphate + H+ | cytosol | 3.6.1.15, 3.6.1.3, 3.6.1.5 | enn:FRE64_03315 or pgn:PGN_0492 or laj:A0128_13885 | -
APS:ATP adenylyltransferase | ATP + APS → Sulfate + AppppA + H+ | cytosol | 2.7.7.53 | mets:DK389_12320 or mdu:MDUV_43190 | -
ADP:ATP adenylyltransferase | ATP + ADP → Phosphate + H+ + AppppA | cytosol | 2.7.7.53 | mets:DK389_12320 or mdu:MDUV_43190 | -
2'-Deoxyinosine-5'-triphosphate pyrophosphohydrolase | dITP + H2O → dIMP + PPi + 2 H+ | cytosol | 3.6.1.-, 3.6.1.19 | pgt:PGTDC60_0698 or pgi:PG_1703 | -
XTP pyrophosphohydrolase | XTP + H2O → PPi + 2 H+ + XMP | cytosol | 3.6.1.-, 3.6.1.19, 3.6.1.66 | pgt:PGTDC60_0698 or pgi:PG_1703 | -
Gmp Synthetase | ATP + NH3 + XMP → PPi + AMP + GMP + 3 H+ | cytosol | 6.3.4.1, 6.3.5.2 | pgi:PG_0589 | -
Guanylate Kinase | ATP + H+ + GMP ⇌ GDP + ADP | cytosol | 2.7.4.8 | pgi:PG_0512 | -
5'-AMP nucleotidase | H2O + GMP ⇌ Guanosine + Phosphate | cytosol | 3.1.3.5 | bxy:BXY_10430 or csh:Closa_3590 or acra:BSY15_3570 or pgi:PG_2163 | -
GMP synthase | H2O + ATP + L-Glutamine + XMP → PPi + AMP + L-Glutamate + 3 H+ + GMP | cytosol | 6.3.5.2 | pgi:PG_0589 | -
IMP dehydrogenase | IMP + H2O + NAD ⇌ NADH + H+ + XMP | cytosol | 1.1.1.205 | mig:Metig_1011 or pgi:PG_0523 or tko:TK0194 | -
Xanthosine 5'-Phosphate Phosphohydrolase | H2O + XMP → Xanthosine + Phosphate | cytosol | 3.1.3.5 | bxy:BXY_10430 or csh:Closa_3590 or acra:BSY15_3570 or pgi:PG_2163 | -
GTP diphosphohydrolase (diphosphate-forming) | H2O + GTP → PPi + 2 H+ + GMP | cytosol | 3.6.1.19, 3.6.1.8 | pgt:PGTDC60_0698 or pgi:PG_1703 | -
Inosine 5'-triphosphate pyrophosphohydrolase | H2O + ITP → PPi + 2 H+ + IMP | cytosol | 3.6.1.-, 3.6.1.19, 3.6.1.8 | pgt:PGTDC60_0698 or pgi:PG_1703 | -
5'-AMP nucleotidase | H2O + IMP ⇌ Inosine + Phosphate | cytosol | 3.1.3.5, 3.1.3.99 | bxy:BXY_10430 or csh:Closa_3590 or acra:BSY15_3570 or pgi:PG_2163 | -
ADENYLOSUCCINATE-SYNTHASE-RXN | GTP + L-Aspartate + IMP → Adenylosuccinate + Phosphate + GDP + 2 H+ | cytosol | 6.3.4.4 | pgn:PGN_1504 | -
6-N-(1,2-dicarboxyethyl)AMP AMP-lyase | Adenylosuccinate ⇌ AMP + Fumarate | cytosol | 4.3.2.2 | pgi:PG_1123 | -
6-N-(1,2-Dicarboxyethyl)Amp Amp-Lyase | SAICAR ⇌ Fumarate + AICAR | cytosol | 4.3.2.2 | pgi:PG_1123 | -
10-Formyltetrahydrofolate:5'-phosphoribosyl-5-amino-4- | AICAR + 10-Formyltetrahydrofolate ⇌ FAICAR + Tetrahydrofolate | cytosol | 2.1.2.3 | pgi:PG_1397 | -
Phosphoribosylglycinamide Formyltransferase | 10-Formyltetrahydrofolate + GAR ⇌ H+ + Tetrahydrofolate + N-Formyl-GAR | cytosol | 2.1.2.2 | pgn:PGN_1706 | -
Phosphoribosylformylglycinamidine Synthase | N-Formyl-GAR + H2O + ATP + L-Glutamine → ADP + Phosphate + L-Glutamate + H+ + 5'-Phosphoribosylformylglycinamidine | cytosol | 6.3.5.3 | pgi:PG_0296 | -
Phosphoribosylformylglycinamidine Cyclo-Ligase | 5'-Phosphoribosylformylglycinamidine + ATP ⇌ AIR + ADP + Phosphate + H+ | cytosol | 6.3.3.1 | pgn:PGN_2023 | -
IMP 1,2-hydrolase (decyclizing) | FAICAR → H2O + IMP | cytosol | 2.1.2.3, 3.5.4.10 | pgi:PG_1397 | -
Sulfate Adenylyltransferase | PPi + APS → ATP + Sulfate | cytosol | 2.7.7.4 | noa:BKM31_10935 or cad:Curi_c25190 or asz:ASN_3690 or psey:GU243_10370 or nde:NIDE0411 or bju:BJ6T_83700 | -
Adenylylsulfate Kinase | ATP + APS ⇌ ADP + 3-phosphoadenylylsulfate + H+ | cytosol | 2.7.1.25 | noa:BKM31_10935 or cad:Curi_c25190 or asz:ASN_3690 or nde:NIDE0411 or bju:BJ6T_83700 | -
5'-Nucleotidase | H2O + AMP → Adenosine + Phosphate | cytosol | 3.1.3.5 | bxy:BXY_10430 or csh:Closa_3590 or acra:BSY15_3570 or pgi:PG_2163 | -
Purine Nucleoside Phosphorylase | Phosphate + Adenosine ⇌ Adenine + Ribose 1-phosphate | cytosol | 2.4.2.1 | pgi:PG_0558 | -
Amp Phosphoribohydrolase | H2O + AMP ⇌ Adenine + alpha-D-Ribose 5-phosphate | cytosol | 3.2.2.4 | pgi:PG_0948 | -
ADENPRIBOSYLTRAN-RXN | PRPP + Adenine → PPi + AMP + H+ | cytosol | 2.4.2.7, 2.4.2.8 | pgi:PG_0792 | -
Deoxyadenosine:orthophosphate ribosyltransferase | Adenine + deoxyribose-1-phosphate → Phosphate + Deoxyadenosine | cytosol | 2.4.2.1 | pgi:PG_0558 | -
Inosine:Phosphate Alpha-D-Ribosyltransferase | HYXN + Ribose 1-phosphate → Phosphate + Inosine | cytosol | 2.4.2.1, 2.4.2.15 | pgi:PG_0558 | -
Xanthosine:Orthophosphate Ribosyltransferase | XAN + Ribose 1-phosphate → Phosphate + Xanthosine | cytosol | 2.4.2.-, 2.4.2.1 | pgi:PG_0558 | -
Purine Nucleoside Phosphorylase | Guanine + Ribose 1-phosphate → Phosphate + Guanosine | cytosol | 2.4.2.1, 2.4.2.15 | pgi:PG_0558 | -
2'-Deoxyadenosine 5'-monophosphate phosphohydrolase | dAMP + H2O → Deoxyadenosine + Phosphate | cytosol | 3.1.3.5 | bxy:BXY_10430 or csh:Closa_3590 or acra:BSY15_3570 or pgi:PG_2163 | -
Glutamine Ribosylpyrophosphate 5-Phosphate Amidotransferase | H2O + L-Glutamine + PRPP → PPi + L-Glutamate + H+ + 5-Phosphoribosylamine | cytosol | 2.4.2.14 | dpd:Deipe_0718 or pgn:PGN_1445 | -
Phosphoribosylglycinamide Synthetase | 5-Phosphoribosylamine + ATP + Glycine → GAR + ADP + Phosphate + H+ | cytosol | 6.3.4.13 | pgi:PG_1360 | -
Gtp Diphosphokinase | ATP + GTP ⇌ AMP + 2 H+ + Guanosine 5'-triphosphate,3'-diphosphate | cytosol | 2.7.6.5 | pgn:PGN_0465 or pgi:PG_1808 | -
Guanosine-5'-Triphosphate,3'-Diphosphate Pyrophosphatase | Guanosine 5'-triphosphate,3'-diphosphate + H2O → Guanosine 3',5'-bis(diphosphate) + Phosphate + H+ | cytosol | 3.6.1.11, 3.6.1.40 | thet:F1847_00030 or pgt:PGTDC60_0562 or tav:G4V39_10830 | -
Guanosine-3',5'-bis(diphosphate) 3'-pyrophosphohydrolase | H2O + Guanosine 3',5'-bis(diphosphate) → PPi + GDP | cytosol | 3.1.7.2 | pgn:PGN_0465 or pgi:PG_1808 | -
Adenylate Cyclase, Nucleus | ATP → cAMP + PPi + H+ | cytosol | 4.6.1.1 | pgt:PGTDC60_2196 or lep:Lepto7376_4199 or lfs:HFV01_24045 | -
Adenosine 3',5'-Phosphate 5'-Nucleotidohydrolase, Nucleus | H2O + cAMP → AMP + H+ | cytosol | 3.1.4.17, 3.1.4.53 | pms:KNP414_03441 | -
Guanylate Cyclase, Nucleus | GTP → cGMP + PPi + H+ | cytosol | 4.6.1.1, 4.6.1.2 | pgt:PGTDC60_2196 or lep:Lepto7376_4199 or lfs:HFV01_24045 | -
2',3'-Cyclic GMP 3'-nucleotidohydrolase | 2',3'-Cyclic GMP + H2O ⇌ Gp + H+ | cytosol | 3.1.4.16 | pgt:PGTDC60_0446 | -
3'-nucleotidase (GMP) | H2O + Gp → Phosphate + Guanosine | cytosol | 3.1.3.6 | pgt:PGTDC60_0446 | -
2',3'-Cyclic AMP 3'-nucleotidohydrolase | 2',3'-Cyclic AMP + H2O ⇌ 3'-AMP + H+ | cytosol | 3.1.4.16 | pgt:PGTDC60_0446 | -
3'-Adenosine monophosphate phosphohydrolase | H2O + 3'-AMP → Phosphate + Adenosine | cytosol | 3.1.3.6 | pgt:PGTDC60_0446 | -
AMP polynucleotidylexotransferase | PPi → ATP | cytosol | 2.7.7.19, 2.7.7.48, 2.7.7.6 | coo:CCU_27490 or pgt:PGTDC60_1509 or pgi:PG_1911 or pgt:PGTDC60_1510 or ipa:Isop_1658 | -
Gtp:Rna Guanylyltransferase (Dna-Directed) | PPi → GTP | cytosol | 2.7.7.48, 2.7.7.6 | coo:CCU_27490 or pgt:PGTDC60_1509 or pgi:PG_1911 or pgt:PGTDC60_1510 or ipa:Isop_1658 | -
Phosphoribosylaminoimidazole-Succinocarboxamide Synthetase | ATP + L-Aspartate + 5'-Phosphoribosyl-4-carboxy-5-aminoimidazole → SAICAR + ADP + Phosphate + 2 H+ | cytosol | 6.3.2.6 | pgn:PGN_0976 | -
Adenylokinase | ATP + AMP + H+ ⇌ 2 ADP | cytosol | 2.7.4.3 | pgi:PG_0791 | -
Hypoxanthine Phosphoribosyltransferase | HYXN + PRPP → PPi + H+ + IMP | cytosol | 2.4.2.8 | pgi:PG_0792 | -
Diphosphate 5-Phospho-Alpha-D-Ribosyltransferase | PRPP + Guanine → PPi + H+ + GMP | cytosol | 2.4.2.22, 2.4.2.7, 2.4.2.8 | pgi:PG_0792 or pgi:PG_2147 | -
Deoxyguanosine:orthophosphate ribosyltransferase | Guanine + deoxyribose-1-phosphate → Phosphate + Deoxyguanosine | cytosol | 2.4.2.1, 2.4.2.4 | pgi:PG_0558 | -
Deoxyinosine:orthophosphate ribosyltransferase | HYXN + deoxyribose-1-phosphate → Deoxyinosine + Phosphate | cytosol | 2.4.2.1, 2.4.2.4 | pgi:PG_0558 | -
Guanine Deaminase | H2O + H+ + Guanine → NH3 + XAN | cytosol | 3.5.4.3 | pgt:PGTDC60_0572 | -
Xmp:Pyrophosphate Phosphoribosyltransferase | XAN + PRPP → PPi + H+ + XMP | cytosol | 2.4.2.22, 2.4.2.8 | pgi:PG_0792 or pgi:PG_2147 | -

Subsystem: Purine metabolism